A KEGG organism pathway
Organism: Methanocaldococcus lauensis SG1 (Prokaryotes > Archaea > Methanobacteriota > Methanocaldococcus)
The steps and any description are KEGG's general ones. This genome's genes are matched to them by orthology.

Reaction sequence 1:
1. Pyruvate => (S)-2-Acetolactate. (S)-2-Acetolactate + CO2 <=> 2 Pyruvate (R00226, EC 2.2.1.6). Catalysed by acetolactate synthase I/II/III large subunit: MLASG1_0008, ilvB (MLASG1_1177); acetolactate synthase I/III small subunit: ilvH (MLASG1_0887).
2. (S)-2-Acetolactate <=> 3-Hydroxy-3-methyl-2-oxobutanoic acid (R05071, EC 1.1.1.86). Catalysed by ketol-acid reductoisomerase: ilvC (MLASG1_1056).
3. 3-Hydroxy-3-methyl-2-oxobutanoic acid => (R)-2,3-Dihydroxy-3-methylbutanoate. (R)-2,3-Dihydroxy-3-methylbutanoate + NADP+ <=> 3-Hydroxy-3-methyl-2-oxobutanoic acid + NADPH + H+ (R04440, EC 1.1.1.86). Catalysed by ketol-acid reductoisomerase: ilvC.
* Alternative to steps 2-3: (S)-2-Acetolactate => (R)-2,3-Dihydroxy-3-methylbutanoate. (R)-2,3-Dihydroxy-3-methylbutanoate + NADP+ <=> (S)-2-Acetolactate + NADPH + H+ (R04439, EC 1.1.1.86). Catalysed by ketol-acid reductoisomerase: ilvC.
4. (R)-2,3-Dihydroxy-3-methylbutanoate => 3-Methyl-2-oxobutanoic acid. (R)-2,3-Dihydroxy-3-methylbutanoate <=> 3-Methyl-2-oxobutanoic acid + H2O (R04441, EC 4.2.1.9). Catalysed by dihydroxy-acid dehydratase: ilvD (MLASG1_1321).
5. 3-Methyl-2-oxobutanoic acid <=> L-Valine. L-Valine + 2-Oxoglutarate <=> 3-Methyl-2-oxobutanoic acid + L-Glutamate (R01214, EC 2.6.1.42). Catalysed by branched-chain amino acid aminotransferase: ilvE (MLASG1_0516).
6. New starting compound: 2-Oxobutanoate => (S)-2-Aceto-2-hydroxybutanoate. Pyruvate + 2-Oxobutanoate <=> (S)-2-Aceto-2-hydroxybutanoate + CO2 (R08648, EC 2.2.1.6). Catalysed by acetolactate synthase I/II/III large subunit: MLASG1_0008, ilvB; acetolactate synthase I/III small subunit: ilvH.
7. (S)-2-Aceto-2-hydroxybutanoate <=> (R)-3-Hydroxy-3-methyl-2-oxopentanoate (R05069, EC 1.1.1.86). Catalysed by ketol-acid reductoisomerase: ilvC.
8. (R)-3-Hydroxy-3-methyl-2-oxopentanoate => (R)-2,3-Dihydroxy-3-methylpentanoate. (R)-2,3-Dihydroxy-3-methylpentanoate + NADP+ <=> (R)-3-Hydroxy-3-methyl-2-oxopentanoate + NADPH + H+ (R05068, EC 1.1.1.86). Catalysed by ketol-acid reductoisomerase: ilvC.
9. (R)-2,3-Dihydroxy-3-methylpentanoate => (S)-3-Methyl-2-oxopentanoic acid. (R)-2,3-Dihydroxy-3-methylpentanoate <=> (S)-3-Methyl-2-oxopentanoic acid + H2O (R05070, EC 4.2.1.9). Catalysed by dihydroxy-acid dehydratase: ilvD.
10. (S)-3-Methyl-2-oxopentanoic acid <=> L-Isoleucine. L-Isoleucine + 2-Oxoglutarate <=> (S)-3-Methyl-2-oxopentanoic acid + L-Glutamate (R02199, EC 2.6.1.42). Catalysed by branched-chain amino acid aminotransferase: ilvE.

Reaction sequence 2:
1. L-Aspartate => 4-Phospho-L-aspartate. ATP + L-Aspartate <=> ADP + 4-Phospho-L-aspartate (R00480, EC 2.7.2.4). Catalysed by aspartate kinase: MLASG1_0979.
2. 4-Phospho-L-aspartate => L-Aspartate 4-semialdehyde. L-Aspartate 4-semialdehyde + Orthophosphate + NADP+ <=> 4-Phospho-L-aspartate + NADPH + H+ (R02291, EC 1.2.1.11). Catalysed by aspartate-semialdehyde dehydrogenase: asd (MLASG1_1546).
3. L-Aspartate 4-semialdehyde => (2S,4S)-4-Hydroxy-2,3,4,5-tetrahydrodipicolinate. L-Aspartate 4-semialdehyde + Pyruvate <=> (2S,4S)-4-Hydroxy-2,3,4,5-tetrahydrodipicolinate + H2O (R10147, EC 4.3.3.7). Catalysed by 4-hydroxy-tetrahydrodipicolinate synthase: dapA (MLASG1_0032).
4. (2S,4S)-4-Hydroxy-2,3,4,5-tetrahydrodipicolinate => 2,3,4,5-Tetrahydrodipicolinate. 2,3,4,5-Tetrahydrodipicolinate + NAD+ + H2O <=> (2S,4S)-4-Hydroxy-2,3,4,5-tetrahydrodipicolinate + NADH + H+ (R04198, EC 1.17.1.8). Catalysed by 4-hydroxy-tetrahydrodipicolinate reductase: dapB (MLASG1_1314). Alternatively: 2,3,4,5-Tetrahydrodipicolinate + NADP+ + H2O <=> (2S,4S)-4-Hydroxy-2,3,4,5-tetrahydrodipicolinate + NADPH + H+ (R04199, EC 1.17.1.8). Catalysed by 4-hydroxy-tetrahydrodipicolinate reductase: dapB.
5. 2,3,4,5-Tetrahydrodipicolinate => LL-2,6-Diaminoheptanedioate. LL-2,6-Diaminoheptanedioate + 2-Oxoglutarate <=> 2,3,4,5-Tetrahydrodipicolinate + L-Glutamate + H2O (R07613, EC 2.6.1.83). Catalysed by LL-diaminopimelate aminotransferase: dapL (MLASG1_0957).
6. LL-2,6-Diaminoheptanedioate <=> meso-2,6-Diaminoheptanedioate (R02735, EC 5.1.1.7). Catalysed by diaminopimelate epimerase: dapF (MLASG1_0936).
7. meso-2,6-Diaminoheptanedioate => L-Lysine. meso-2,6-Diaminoheptanedioate <=> L-Lysine + CO2 (R00451, EC 4.1.1.20). Catalysed by diaminopimelate decarboxylase: lysA (MLASG1_1283).

Reaction sequence 3:
1. Glycerone phosphate <=> D-Glyceraldehyde 3-phosphate. D-Glyceraldehyde 3-phosphate <=> Glycerone phosphate (R01015, EC 5.3.1.1). Catalysed by triosephosphate isomerase (TIM): tpiA (MLASG1_0951).
2. D-Glyceraldehyde 3-phosphate <=> 3-Phospho-D-glyceroyl phosphate. D-Glyceraldehyde 3-phosphate + Orthophosphate + NAD+ <=> 3-Phospho-D-glyceroyl phosphate + NADH + H+ (R01061, EC 1.2.1.59). Catalysed by glyceraldehyde-3-phosphate dehydrogenase (NAD(P)+) (phosphorylating): gap (MLASG1_0746). Alternatively: D-Glyceraldehyde 3-phosphate + Orthophosphate + NADP+ <=> 3-Phospho-D-glyceroyl phosphate + NADPH + H+ (R01063, EC 1.2.1.59). Catalysed by glyceraldehyde-3-phosphate dehydrogenase (NAD(P)+) (phosphorylating): gap.
3. 3-Phospho-D-glyceroyl phosphate <=> 3-Phospho-D-glycerate. ATP + 3-Phospho-D-glycerate <=> ADP + 3-Phospho-D-glyceroyl phosphate (R01512, EC 2.7.2.3). Catalysed by phosphoglycerate kinase: pgk (MLASG1_0114).
* Alternative to steps 2-3: D-Glyceraldehyde 3-phosphate => 3-Phospho-D-glycerate. D-Glyceraldehyde 3-phosphate + H2O + 2 Oxidized ferredoxin <=> 3-Phospho-D-glycerate + 2 H+ + 2 Reduced ferredoxin (R07159, EC 1.2.7.6). Catalysed by glyceraldehyde-3-phosphate dehydrogenase (ferredoxin): MLASG1_0727.
4. 3-Phospho-D-glycerate <=> 2-Phospho-D-glycerate. 2-Phospho-D-glycerate <=> 3-Phospho-D-glycerate (R01518, EC 5.4.2.12). Catalysed by 2,3-bisphosphoglycerate-independent phosphoglycerate mutase: apgM (MLASG1_0241), apgM (MLASG1_0353).
5. 2-Phospho-D-glycerate <=> Phosphoenolpyruvate. 2-Phospho-D-glycerate <=> Phosphoenolpyruvate + H2O (R00658, EC 4.2.1.11). Catalysed by enolase 1/2/3: eno (MLASG1_0042).
6. Phosphoenolpyruvate => Pyruvate. ATP + Pyruvate <=> ADP + Phosphoenolpyruvate (R00200, EC 2.7.1.40). Catalysed by pyruvate kinase: MLASG1_0798.

Reaction sequence 4:
1. Chorismate => Anthranilate. Chorismate + Ammonia <=> Anthranilate + Pyruvate + H2O (R00985, EC 4.1.3.27). Catalysed by anthranilate synthase component I: trpE (MLASG1_1170); anthranilate synthase component II: trpG (MLASG1_0037). Alternatively: Chorismate + L-Glutamine <=> Anthranilate + Pyruvate + L-Glutamate (R00986, EC 4.1.3.27). Catalysed by anthranilate synthase component I: trpE; anthranilate synthase component II: trpG.
2. Anthranilate => N-(5-Phospho-D-ribosyl)anthranilate. N-(5-Phospho-D-ribosyl)anthranilate + Diphosphate <=> Anthranilate + 5-Phospho-alpha-D-ribose 1-diphosphate (R01073, EC 2.4.2.18). Catalysed by anthranilate phosphoribosyltransferase: trpD (MLASG1_0041).
3. N-(5-Phospho-D-ribosyl)anthranilate <=> 1-(2-Carboxyphenylamino)-1-deoxy-D-ribulose 5-phosphate (R03509, EC 5.3.1.24). Catalysed by phosphoribosylanthranilate isomerase: trpF (MLASG1_1396).
4. 1-(2-Carboxyphenylamino)-1-deoxy-D-ribulose 5-phosphate => Indoleglycerol phosphate. 1-(2-Carboxyphenylamino)-1-deoxy-D-ribulose 5-phosphate <=> Indoleglycerol phosphate + CO2 + H2O (R03508, EC 4.1.1.48). Catalysed by indole-3-glycerol phosphate synthase: trpC (MLASG1_1236).
5. Indoleglycerol phosphate => L-Tryptophan. L-Serine + Indoleglycerol phosphate <=> L-Tryptophan + D-Glyceraldehyde 3-phosphate + H2O (R02722, EC 4.2.1.20). Catalysed by tryptophan synthase alpha chain: trpA (MLASG1_1154); tryptophan synthase beta chain: trpB (MLASG1_1155).

Reaction sequence 5:
1. L-Glutamate => N-Acetyl-L-glutamate. Acetyl-CoA + L-Glutamate <=> CoA + N-Acetyl-L-glutamate (R00259, EC 2.3.1.1). Catalysed by glutamate N-acetyltransferase / amino-acid N-acetyltransferase: argJ (MLASG1_1565).
2. N-Acetyl-L-glutamate => N-Acetyl-L-glutamate 5-phosphate. ATP + N-Acetyl-L-glutamate <=> ADP + N-Acetyl-L-glutamate 5-phosphate (R02649, EC 2.7.2.8). Catalysed by acetylglutamate kinase: argB (MLASG1_0673).
3. N-Acetyl-L-glutamate 5-phosphate => N-Acetyl-L-glutamate 5-semialdehyde. N-Acetyl-L-glutamate 5-semialdehyde + Orthophosphate + NADP+ <=> N-Acetyl-L-glutamate 5-phosphate + NADPH + H+ (R03443, EC 1.2.1.38). Catalysed by N-acetyl-gamma-glutamyl-phosphate reductase: argC (MLASG1_1278).
4. N-Acetyl-L-glutamate 5-semialdehyde => N-Acetylornithine. N-Acetylornithine + 2-Oxoglutarate <=> N-Acetyl-L-glutamate 5-semialdehyde + L-Glutamate (R02283, EC 2.6.1.11). Catalysed by acetylornithine/N-succinyldiaminopimelate aminotransferase: argD (MLASG1_1604).
5. N-Acetylornithine => L-Ornithine. N-Acetylornithine + H2O <=> Acetate + L-Ornithine (R00669, EC 3.5.1.16). Catalysed by acetylornithine deacetylase: MLASG1_0681. Alternatively: N-Acetylornithine + L-Glutamate <=> L-Ornithine + N-Acetyl-L-glutamate (R02282, EC 2.3.1.35). Catalysed by glutamate N-acetyltransferase / amino-acid N-acetyltransferase: argJ.

Reaction sequence 6:
1. L-Aspartate => 4-Phospho-L-aspartate. Reaction R00480 (MLASG1_0979), as in step 1 of reaction sequence 2.
2. 4-Phospho-L-aspartate => L-Aspartate 4-semialdehyde. Reaction R02291 (asd), as in step 2 of reaction sequence 2.
3. L-Aspartate 4-semialdehyde => L-Homoserine. L-Homoserine + NAD+ <=> L-Aspartate 4-semialdehyde + NADH + H+ (R01773, EC 1.1.1.3). Catalysed by homoserine dehydrogenase: hom (MLASG1_0021). Alternatively: L-Homoserine + NADP+ <=> L-Aspartate 4-semialdehyde + NADPH + H+ (R01775, EC 1.1.1.3). Catalysed by homoserine dehydrogenase: hom.
4. L-Homoserine => O-Phospho-L-homoserine. ATP + L-Homoserine <=> ADP + O-Phospho-L-homoserine (R01771, EC 2.7.1.39). Catalysed by homoserine kinase: thrB (MLASG1_0317).
5. O-Phospho-L-homoserine => L-Threonine. O-Phospho-L-homoserine + H2O <=> L-Threonine + Orthophosphate (R01466, EC 4.2.3.1). Catalysed by threonine synthase: thrC (MLASG1_1323).

Reaction sequence 7:
1. D-Fructose 6-phosphate + D-Glyceraldehyde 3-phosphate <=> D-Erythrose 4-phosphate + D-Xylulose 5-phosphate (R01067, EC 2.2.1.1). Catalysed by transketolase: MLASG1_0765, MLASG1_0767.
2. D-Erythrose 4-phosphate + D-Fructose 6-phosphate <=> Sedoheptulose 7-phosphate + D-Glyceraldehyde 3-phosphate. Sedoheptulose 7-phosphate + D-Glyceraldehyde 3-phosphate <=> D-Erythrose 4-phosphate + D-Fructose 6-phosphate (R08575, EC 2.2.1.2). Catalysed by transaldolase: tal (MLASG1_1347).
3. Sedoheptulose 7-phosphate + D-Glyceraldehyde 3-phosphate <=> D-Ribose 5-phosphate + D-Xylulose 5-phosphate (R01641, EC 2.2.1.1). Catalysed by transketolase: MLASG1_0765, MLASG1_0767.
4. D-Xylulose 5-phosphate <=> D-Ribulose 5-phosphate. D-Ribulose 5-phosphate <=> D-Xylulose 5-phosphate (R01529, EC 5.1.3.1). Catalysed by ribulose-phosphate 3-epimerase: rpe (MLASG1_0766).
5. D-Ribulose 5-phosphate <=> D-Ribose 5-phosphate. D-Ribose 5-phosphate <=> D-Ribulose 5-phosphate (R01056, EC 5.3.1.6). Catalysed by ribose 5-phosphate isomerase A: rpiA (MLASG1_0383).

Reaction sequence 8:
1. Pyruvate => (R)-2-Methylmalate. Acetyl-CoA + Pyruvate + H2O <=> (R)-2-Methylmalate + CoA (R07399, EC 2.3.3.21). Catalysed by (R)-citramalate synthase: cimA (MLASG1_1184).
2. (R)-2-Methylmalate => 2-Methylmaleate. (R)-2-Methylmalate <=> 2-Methylmaleate + H2O (R03896, EC 4.2.1.35). Catalysed by 3-isopropylmalate/(R)-2-methylmalate dehydratase large subunit: leuC (MLASG1_0127); 3-isopropylmalate/(R)-2-methylmalate dehydratase small subunit: leuD (MLASG1_1322).
3. 2-Methylmaleate => D-erythro-3-Methylmalate. 2-Methylmaleate + H2O <=> D-erythro-3-Methylmalate (R03898, EC 4.2.1.35). Catalysed by 3-isopropylmalate/(R)-2-methylmalate dehydratase large subunit: leuC; 3-isopropylmalate/(R)-2-methylmalate dehydratase small subunit: leuD.
4. D-erythro-3-Methylmalate => 2-Oxobutanoate. 2-Oxobutanoate + CO2 + NADH + H+ <=> D-erythro-3-Methylmalate + NAD+ (R00994, EC 1.1.1.85). Catalysed by 3-isopropylmalate dehydrogenase: MLASG1_0001.

Reaction sequence 9:
1. D-Fructose 6-phosphate <=> D-arabino-Hex-3-ulose 6-phosphate. D-arabino-Hex-3-ulose 6-phosphate <=> D-Fructose 6-phosphate (R05339, EC 5.3.1.27). Catalysed by 6-phospho-3-hexuloisomerase: phi (MLASG1_0489).
2. D-arabino-Hex-3-ulose 6-phosphate <=> D-Ribulose 5-phosphate. D-Ribulose 5-phosphate + Formaldehyde <=> D-arabino-Hex-3-ulose 6-phosphate (R05338, EC 4.1.2.43). Catalysed by 3-hexulose-6-phosphate synthase: MLASG1_1223; bifunctional enzyme Fae/Hps: fae-hps (MLASG1_0987).
3. D-Ribulose 5-phosphate <=> D-Ribose 5-phosphate. Reaction R01056 (rpiA), as in step 5 of reaction sequence 7.

Reaction sequence 10:
1. Carbamoyl phosphate + L-Ornithine => L-Citrulline. Carbamoyl phosphate + L-Ornithine <=> Orthophosphate + L-Citrulline (R01398, EC 2.1.3.3). Catalysed by ornithine carbamoyltransferase: argF (MLASG1_0792).
2. L-Citrulline + L-Aspartate => N-(L-Arginino)succinate. ATP + L-Citrulline + L-Aspartate <=> AMP + Diphosphate + N-(L-Arginino)succinate (R01954, EC 6.3.4.5). Catalysed by argininosuccinate synthase: argG (MLASG1_0274).
3. N-(L-Arginino)succinate => L-Arginine + Fumarate. N-(L-Arginino)succinate <=> Fumarate + L-Arginine (R01086, EC 4.3.2.1). Catalysed by argininosuccinate lyase: argH (MLASG1_0476).

Reaction sequence 11 (genes listed for only part of it):
1. L-Aspartate => 4-Phospho-L-aspartate. Reaction R00480 (MLASG1_0979), as in step 1 of reaction sequence 2.
2. 4-Phospho-L-aspartate => L-Aspartate 4-semialdehyde. Reaction R02291 (asd), as in step 2 of reaction sequence 2.
3. L-Aspartate 4-semialdehyde => (2S,4S)-4-Hydroxy-2,3,4,5-tetrahydrodipicolinate. Reaction R10147 (dapA), as in step 3 of reaction sequence 2.
4. (2S,4S)-4-Hydroxy-2,3,4,5-tetrahydrodipicolinate => 2,3,4,5-Tetrahydrodipicolinate. Reaction R04198 (dapB), as in step 4 of reaction sequence 2. Alternatively: Reaction R04199 (dapB), as in step 4 of reaction sequence 2.
5. 2,3,4,5-Tetrahydrodipicolinate => N-Succinyl-2-L-amino-6-oxoheptanedioate. Reaction R04365. No gene is listed for this step.
6. N-Succinyl-2-L-amino-6-oxoheptanedioate => N-Succinyl-LL-2,6-diaminoheptanedioate. N-Succinyl-LL-2,6-diaminoheptanedioate + 2-Oxoglutarate <=> N-Succinyl-2-L-amino-6-oxoheptanedioate + L-Glutamate (R04475, EC 2.6.1.17). Catalysed by acetylornithine/N-succinyldiaminopimelate aminotransferase: argD.
7. N-Succinyl-LL-2,6-diaminoheptanedioate => LL-2,6-Diaminoheptanedioate. N-Succinyl-LL-2,6-diaminoheptanedioate + H2O <=> Succinate + LL-2,6-Diaminoheptanedioate (R02734, EC 3.5.1.18). Catalysed by succinyl-diaminopimelate desuccinylase: MLASG1_1482.
8. LL-2,6-Diaminoheptanedioate => meso-2,6-Diaminoheptanedioate. Reaction R02735 (dapF), as in step 6 of reaction sequence 2.
9. meso-2,6-Diaminoheptanedioate => L-Lysine. Reaction R00451 (lysA), as in step 7 of reaction sequence 2.

Reaction sequence 12 (genes listed for only part of it):
1. 5-Phospho-alpha-D-ribose 1-diphosphate => 1-(5-Phospho-D-ribosyl)-ATP. 1-(5-Phospho-D-ribosyl)-ATP + Diphosphate <=> ATP + 5-Phospho-alpha-D-ribose 1-diphosphate (R01071, EC 2.4.2.17). Catalysed by ATP phosphoribosyltransferase: hisG (MLASG1_1255).
2. 1-(5-Phospho-D-ribosyl)-ATP => Phosphoribosyl-AMP. 1-(5-Phospho-D-ribosyl)-ATP + H2O <=> Phosphoribosyl-AMP + Diphosphate (R04035, EC 3.6.1.31). Catalysed by phosphoribosyl-ATP pyrophosphohydrolase: hisE (MLASG1_1010).
3. Phosphoribosyl-AMP => 5-(5-Phospho-D-ribosylaminoformimino)-1-(5-phosphoribosyl)-imidazole-4-carboxamide. Phosphoribosyl-AMP + H2O <=> 5-(5-Phospho-D-ribosylaminoformimino)-1-(5-phosphoribosyl)-imidazole-4-carboxamide (R04037, EC 3.5.4.19). Catalysed by phosphoribosyl-AMP cyclohydrolase: hisI (MLASG1_0186).
4. 5-(5-Phospho-D-ribosylaminoformimino)-1-(5-phosphoribosyl)-imidazole-4-carboxamide <=> N-(5'-Phospho-D-1'-ribulosylformimino)-5-amino-1-(5''-phospho-D-ribosyl)-4-imidazolecarboxamide (R04640, EC 5.3.1.16). Catalysed by phosphoribosylformimino-5-aminoimidazole carboxamide ribotide isomerase: MLASG1_0628, hisA (MLASG1_0948).
5. N-(5'-Phospho-D-1'-ribulosylformimino)-5-amino-1-(5''-phospho-D-ribosyl)-4-imidazolecarboxamide => D-erythro-1-(Imidazol-4-yl)glycerol 3-phosphate. N-(5'-Phospho-D-1'-ribulosylformimino)-5-amino-1-(5''-phospho-D-ribosyl)-4-imidazolecarboxamide + L-Glutamine <=> D-erythro-1-(Imidazol-4-yl)glycerol 3-phosphate + 1-(5'-Phosphoribosyl)-5-amino-4-imidazolecarboxamide + L-Glutamate (R04558, EC 4.3.2.10). Catalysed by imidazole glycerol-phosphate synthase subunit HisF: hisF (MLASG1_0138); imidazole glycerol-phosphate synthase subunit HisH: hisH (MLASG1_1295).
6. D-erythro-1-(Imidazol-4-yl)glycerol 3-phosphate => 3-(Imidazol-4-yl)-2-oxopropyl phosphate. D-erythro-1-(Imidazol-4-yl)glycerol 3-phosphate <=> 3-(Imidazol-4-yl)-2-oxopropyl phosphate + H2O (R03457, EC 4.2.1.19). Catalysed by imidazoleglycerol-phosphate dehydratase: hisB (MLASG1_0197).
7. 3-(Imidazol-4-yl)-2-oxopropyl phosphate => L-Histidinol phosphate. L-Histidinol phosphate + 2-Oxoglutarate <=> 3-(Imidazol-4-yl)-2-oxopropyl phosphate + L-Glutamate (R03243, EC 2.6.1.9). Catalysed by histidinol-phosphate aminotransferase: hisC (MLASG1_1349).
8. L-Histidinol phosphate => L-Histidinol. Reaction R03013. No gene is listed for this step.
9. L-Histidinol => L-Histidinal. L-Histidinol + NAD+ <=> L-Histidinal + NADH + H+ (R03012, EC 1.1.1.23). Catalysed by histidinol dehydrogenase: hisD (MLASG1_0543).
10. L-Histidinal => L-Histidine. L-Histidinal + H2O + NAD+ <=> L-Histidine + NADH + H+ (R01163, EC 1.1.1.23). Catalysed by histidinol dehydrogenase: hisD.

Reaction sequence 13 (genes listed for only part of it):
1. Phosphoenolpyruvate + D-Erythrose 4-phosphate => 2-Dehydro-3-deoxy-D-arabino-heptonate 7-phosphate. Reaction R01826. No gene is listed for this step.
2. 2-Dehydro-3-deoxy-D-arabino-heptonate 7-phosphate => 3-Dehydroquinate. Reaction R03083. No gene is listed for this step.
3. 3-Dehydroquinate => 3-Dehydroshikimate. 3-Dehydroquinate <=> 3-Dehydroshikimate + H2O (R03084, EC 4.2.1.10). Catalysed by 3-dehydroquinate dehydratase I: aroD (MLASG1_0541).
4. 3-Dehydroshikimate => Shikimate. Shikimate + NADP+ <=> 3-Dehydroshikimate + NADPH + H+ (R02413, EC 1.1.1.25). Catalysed by shikimate dehydrogenase: aroE (MLASG1_1161).
5. Shikimate => Shikimate 3-phosphate. ATP + Shikimate <=> ADP + Shikimate 3-phosphate (R02412, EC 2.7.1.71). Catalysed by shikimate kinase: aroK (MLASG1_1159).
6. Shikimate 3-phosphate => 5-O-(1-Carboxyvinyl)-3-phosphoshikimate. Phosphoenolpyruvate + Shikimate 3-phosphate <=> Orthophosphate + 5-O-(1-Carboxyvinyl)-3-phosphoshikimate (R03460, EC 2.5.1.19). Catalysed by 3-phosphoshikimate 1-carboxyvinyltransferase: aroA (MLASG1_1290).
7. 5-O-(1-Carboxyvinyl)-3-phosphoshikimate => Chorismate. 5-O-(1-Carboxyvinyl)-3-phosphoshikimate <=> Chorismate + Orthophosphate (R01714, EC 4.2.3.5). Catalysed by chorismate synthase: aroC (MLASG1_0416).

Reaction sequence 14:
1. Chorismate <=> Prephenate (R01715, EC 5.4.99.5). Catalysed by chorismate mutase: aroQ (MLASG1_0030).
2. Prephenate => Phenylpyruvate. Prephenate <=> Phenylpyruvate + H2O + CO2 (R01373, EC 4.2.1.51). Catalysed by prephenate dehydratase: pheA (MLASG1_0110).
3. Phenylpyruvate => L-Phenylalanine. L-Phenylalanine + 2-Oxoglutarate <=> Phenylpyruvate + L-Glutamate (R00694, EC 2.6.1.1, 2.6.1.9). Catalysed by aspartate aminotransferase: MLASG1_1025; histidinol-phosphate aminotransferase: hisC.

Reaction sequence 15:
1. Chorismate => Prephenate. Reaction R01715 (aroQ), as in step 1 of reaction sequence 14.
2. Prephenate => 3-(4-Hydroxyphenyl)pyruvate. Prephenate + NAD+ <=> 3-(4-Hydroxyphenyl)pyruvate + CO2 + NADH + H+ (R01728, EC 1.3.1.12). Catalysed by prephenate dehydrogenase: MLASG1_1062.
3. 3-(4-Hydroxyphenyl)pyruvate => L-Tyrosine. L-Tyrosine + 2-Oxoglutarate <=> 3-(4-Hydroxyphenyl)pyruvate + L-Glutamate (R00734, EC 2.6.1.1, 2.6.1.9). Catalysed by aspartate aminotransferase: MLASG1_1025; histidinol-phosphate aminotransferase: hisC.

Reaction sequence 16 (genes listed for only part of it):
1. 3-Phospho-D-glycerate <=> 3-Phosphonooxypyruvate. 3-Phospho-D-glycerate + NAD+ <=> 3-Phosphonooxypyruvate + NADH + H+ (R01513, EC 1.1.1.95). Catalysed by D-3-phosphoglycerate dehydrogenase / 2-oxoglutarate reductase: serA (MLASG1_0915).
2. 3-Phosphonooxypyruvate <=> O-Phospho-L-serine. Reaction R04173. No gene is listed for this step.
3. O-Phospho-L-serine => L-Serine. O-Phospho-L-serine + H2O <=> L-Serine + Orthophosphate (R00582, EC 3.1.3.3). Catalysed by phosphoserine phosphatase: MLASG1_1124.

Further reactions:
* L-Homocysteine => L-Methionine. 5-Methyltetrahydropteroyltri-L-glutamate + L-Homocysteine <=> Tetrahydropteroyltri-L-glutamate + L-Methionine (R04405, EC 2.1.1.14). Catalysed by 5-methyltetrahydropteroyltriglutamate--homocysteine methyltransferase: metE (MLASG1_0536).
* N-Acetyl-L-citrulline => L-Citrulline. N-Acetyl-L-citrulline + H2O <=> Acetate + L-Citrulline (R09107, EC 3.5.1.16). Catalysed by acetylornithine deacetylase: MLASG1_0681.
* L-Methionine => S-Adenosyl-L-methionine. Orthophosphate + Diphosphate + S-Adenosyl-L-methionine <=> ATP + L-Methionine + H2O (R00177, EC 2.5.1.6). Catalysed by S-adenosylmethionine synthetase: mat (MLASG1_1251).
* 2-Oxoglutarate + Acetyl-CoA => (R)-2-Hydroxybutane-1,2,4-tricarboxylate. Acetyl-CoA + H2O + 2-Oxoglutarate <=> (R)-2-Hydroxybutane-1,2,4-tricarboxylate + CoA (R00271, EC 2.3.3.14). Catalysed by methanogen homocitrate synthase: aksA (MLASG1_1291).
* (R)-2-Hydroxybutane-1,2,4-tricarboxylate => (Z)-But-1-ene-1,2,4-tricarboxylate. (R)-2-Hydroxybutane-1,2,4-tricarboxylate <=> (Z)-But-1-ene-1,2,4-tricarboxylate + H2O (R03444, EC 4.2.1.114). Catalysed by methanogen homoaconitase large subunit: hacA (MLASG1_0006); methanogen homoaconitase small subunit: hacB (MLASG1_1205).
* (Z)-But-1-ene-1,2,4-tricarboxylate => Homoisocitrate. Homoisocitrate <=> (Z)-But-1-ene-1,2,4-tricarboxylate + H2O (R04371, EC 4.2.1.114). Catalysed by methanogen homoaconitase large subunit: hacA; methanogen homoaconitase small subunit: hacB.
* (R)-2-Hydroxybutane-1,2,4-tricarboxylate <=> Homoisocitrate (R09720, EC 4.2.1.114). Catalysed by methanogen homoaconitase large subunit: hacA; methanogen homoaconitase small subunit: hacB.
* Homoisocitrate => 2-Oxoadipate. Homoisocitrate + NAD+ <=> 2-Oxoadipate + CO2 + NADH + H+ (R01934, EC 1.1.1.87). Catalysed by methanogen homoisocitrate dehydrogenase: aksF (MLASG1_1116).
* D-Fructose 1,6-bisphosphate <=> D-Glyceraldehyde 3-phosphate. D-Fructose 1,6-bisphosphate <=> Glycerone phosphate + D-Glyceraldehyde 3-phosphate (R01068, EC 4.1.2.13). Catalysed by fructose 1,6-bisphosphate aldolase/phosphatase: fbp (MLASG1_1289); fructose-bisphosphate aldolase / 6-deoxy-5-ketofructose 1-phosphate synthase: MLASG1_0429; fructose-bisphosphate aldolase / 2-amino-3,7-dideoxy-D-threo-hept-6-ulosonate synthase: aroA (MLASG1_0944).
* L-Arogenate => L-Phenylalanine. L-Arogenate <=> L-Phenylalanine + H2O + CO2 (R00691, EC 4.2.1.51). Catalysed by prephenate dehydratase: pheA.
* D-Ribose 5-phosphate => 5-Phospho-alpha-D-ribose 1-diphosphate. ATP + D-Ribose 5-phosphate <=> AMP + 5-Phospho-alpha-D-ribose 1-diphosphate (R01049, EC 2.7.6.1). Catalysed by ribose-phosphate pyrophosphokinase: prs (MLASG1_0299).
* Pyruvate => Oxaloacetate. ATP + Pyruvate + HCO3- <=> ADP + Orthophosphate + Oxaloacetate (R00344, EC 6.4.1.1). Catalysed by pyruvate carboxylase subunit A: accC (MLASG1_0602); pyruvate carboxylase subunit B: pycB (MLASG1_0603).
* 3-Methyl-2-oxobutanoic acid => alpha-Isopropylmalate. alpha-Isopropylmalate + CoA <=> Acetyl-CoA + 3-Methyl-2-oxobutanoic acid + H2O (R01213, EC 2.3.3.13). Catalysed by 2-isopropylmalate synthase: leuA (MLASG1_0713).
* alpha-Isopropylmalate => (2R,3S)-3-Isopropylmalate. (2R,3S)-3-Isopropylmalate <=> alpha-Isopropylmalate (R10170, EC 4.2.1.33). Catalysed by 3-isopropylmalate/(R)-2-methylmalate dehydratase large subunit: leuC; 3-isopropylmalate/(R)-2-methylmalate dehydratase small subunit: leuD.
* (2R,3S)-3-Isopropylmalate => 4-Methyl-2-oxopentanoate. (2R,3S)-3-Isopropylmalate + NAD+ <=> 4-Methyl-2-oxopentanoate + CO2 + NADH + H+ (R10052, EC 1.1.1.85). Catalysed by 3-isopropylmalate dehydrogenase: MLASG1_0001.
* L-Aspartate <=> Oxaloacetate. L-Aspartate + 2-Oxoglutarate <=> Oxaloacetate + L-Glutamate (R00355, EC 2.6.1.1). Catalysed by aspartate aminotransferase: MLASG1_1025.
* L-Aspartate => L-Asparagine. ATP + L-Aspartate + L-Glutamine + H2O <=> AMP + Diphosphate + L-Asparagine + L-Glutamate (R00578, EC 6.3.5.4). Catalysed by asparagine synthase (glutamine-hydrolysing): MLASG1_0870, MLASG1_1088.
* L-Glutamate => L-Glutamine. ATP + L-Glutamate + Ammonia <=> ADP + Orthophosphate + L-Glutamine (R00253, EC 6.3.1.2). Catalysed by glutamine synthetase: glnA (MLASG1_0370).
* Glycine <=> L-Serine. 5,10-Methylenetetrahydrofolate + Glycine + H2O <=> Tetrahydrofolate + L-Serine (R00945, EC 2.1.2.1). Catalysed by glycine hydroxymethyltransferase: glyA (MLASG1_1117).
* D-Fructose 6-phosphate <=> D-Fructose 1,6-bisphosphate. ADP + D-Fructose 6-phosphate <=> AMP + D-Fructose 1,6-bisphosphate (R05805, EC 2.7.1.146). Catalysed by ADP-dependent phosphofructokinase/glucokinase: pfkC (MLASG1_0234).
* L-Histidinol => L-Histidine. L-Histidinol + 2 NAD+ + H2O <=> L-Histidine + 2 NADH + 2 H+ (R01158, EC 1.1.1.23). Catalysed by histidinol dehydrogenase: hisD.
* L-Leucine <=> 4-Methyl-2-oxopentanoate. L-Leucine + 2-Oxoglutarate <=> 4-Methyl-2-oxopentanoate + L-Glutamate (R01090, EC 2.6.1.42). Catalysed by branched-chain amino acid aminotransferase: ilvE.

Name of this pathway: Biosynthesis of amino acids - Methanocaldococcus lauensis SG1
KEGG pathway mesa01230
Class: Pathway map

This map presents a modular architecture of the biosynthesis pathways of twenty amino acids, which may be viewed as consisting of the core part and its extensions. The core part is the KEGG module for conversion of three-carbon compounds from glyceraldehyde-3P to pyruvate, together with the pathways around serine and glycine. This KEGG module is the most conserved one in the KEGG MODULE database and is found in almost all the completely sequenced genomes. The extensions are the pathways containing the reaction modules RM001, RM033, RM032, and RM002 for biosynthesis of branched-chain amino acids (left) and basic amino acids (bottom), and the pathways for biosynthesis of histidine and aromatic amino acids (top right). It is interesting to note that the so-called essential amino acids that cannot be synthesized in human and other organisms generally appear in these extensions. Furthermore, the bottom extension of basic amino acids appears to be most divergent containing multiple pathways for lysine biosynthesis and multiple gene sets for arginine biosynthesis.

Modules complete in this genome:
* Lysine biosynthesis, DAP aminotransferase pathway, aspartate => lysine (M00527)
* Valine/isoleucine biosynthesis, pyruvate => valine / 2-oxobutanoate => isoleucine (M00019)
* Tryptophan biosynthesis, chorismate => tryptophan (M00023)
* Ornithine biosynthesis, glutamate => ornithine (M00028)
* Glycolysis, core module involving three-carbon compounds (M00002)
* PRPP biosynthesis, ribose-5P => PRPP (M00005)
* Pentose phosphate pathway, non-oxidative phase, fructose-6P => ribose-5P (M00007)
* Threonine biosynthesis, aspartate => homoserine => threonine (M00018)
* Isoleucine biosynthesis, pyruvate => 2-oxobutanoate (M00535)
* 2-Oxocarboxylic acid chain extension, 2-oxoglutarate => 2-oxoadipate => 2-oxopimelate => 2-oxosuberate (M00608)
* Pentose phosphate pathway, archaea, fructose-6P => ribose-5P (M00580)
* Leucine biosynthesis, 2-oxoisovalerate => 2-oxoisocaproate (M00432)
* Arginine biosynthesis, ornithine => arginine (M00844)
